A KEGG organism pathway
Organism: Listeria monocytogenes Lm60 (serotype 1/2a) (Prokaryotes > Bacteria > Bacilli > Listeria)
Genes are placed on KEGG's reference pathway by orthology. The organism may not use every step.

Reaction sequence 1 (genes listed for only part of it):
1) D-Galactose <=> alpha-D-Galactose (R10619, EC 5.1.3.3). Catalysed by aldose 1-epimerase: IJ09_12425.
2) alpha-D-Galactose => alpha-D-Galactose 1-phosphate. Reaction R01092. No gene is listed for this step.
3) alpha-D-Galactose 1-phosphate + UDP-glucose <=> UDP-alpha-D-galactose + D-Glucose 1-phosphate. Reaction R00955. No gene is listed for this step.
4) UDP-alpha-D-galactose <=> UDP-glucose. UDP-glucose <=> UDP-alpha-D-galactose (R00291, EC 5.1.3.2). Catalysed by UDP-glucose 4-epimerase: IJ09_12420.

Further reactions:
D-Tagatose 6-phosphate <=> D-Tagatose 1,6-bisphosphate. D-Tagatose 6-phosphate + ATP <=> D-Tagatose 1,6-bisphosphate + ADP (R03236, EC 2.7.1.11). Catalysed by 6-phosphofructokinase 1: IJ09_02135.
D-Tagatose 1,6-bisphosphate <=> Glycerone phosphate + D-Glyceraldehyde 3-phosphate (R01069, EC 4.1.2.40). Catalysed by tagatose 1,6-diphosphate aldolase: IJ09_07655.
D-Tagatose 6-phosphate <=> D-Tagatose 1,6-bisphosphate. CTP + D-Tagatose 6-phosphate <=> CDP + D-Tagatose 1,6-bisphosphate (R03237, EC 2.7.1.11). Catalysed by 6-phosphofructokinase 1: IJ09_02135.
D-Tagatose 6-phosphate <=> D-Tagatose 1,6-bisphosphate. UTP + D-Tagatose 6-phosphate <=> UDP + D-Tagatose 1,6-bisphosphate (R03238, EC 2.7.1.11). Catalysed by 6-phosphofructokinase 1: IJ09_02135.
D-Tagatose 6-phosphate <=> D-Tagatose 1,6-bisphosphate. ITP + D-Tagatose 6-phosphate <=> IDP + D-Tagatose 1,6-bisphosphate (R03239, EC 2.7.1.11). Catalysed by 6-phosphofructokinase 1: IJ09_02135.
Galactitol => Galactitol 1-phosphate. Galactitol + Protein N(pi)-phospho-L-histidine <=> Galactitol 1-phosphate + Protein histidine (R05570, EC 2.7.1.200). Catalysed by galactitol PTS system EIIA component: IJ09_07860, IJ09_11400, IJ09_14450; galactitol PTS system EIIB component: IJ09_07840, IJ09_11405, IJ09_14455; galactitol PTS system EIIC component: IJ09_07835, gatC (IJ09_11410), IJ09_14460.
alpha-D-Glucose <=> alpha-D-Glucose 6-phosphate. ATP + alpha-D-Glucose <=> ADP + alpha-D-Glucose 6-phosphate (R01786, EC 2.7.1.2). Catalysed by glucokinase: IJ09_03315.
Sucrose => D-Glucose + D-Fructose. Sucrose + H2O <=> D-Fructose + D-Glucose (R00801, EC 3.2.1.10, 3.2.1.20). Catalysed by oligo-1,6-glucosidase: IJ09_08990, IJ09_09445; alpha-glucosidase: IJ09_09450.
D-Glucose 1-phosphate <=> UDP-glucose. UTP + D-Glucose 1-phosphate <=> Diphosphate + UDP-glucose (R00289, EC 2.7.7.9). Catalysed by UTP--glucose-1-phosphate uridylyltransferase: IJ09_04895.
D-Glucose 1-phosphate <=> alpha-D-Glucose 6-phosphate (R00959, EC 5.4.2.2). Catalysed by phosphoglucomutase: IJ09_12430.

This pathway is Galactose metabolism - Listeria monocytogenes Lm60 (serotype 1/2a).
KEGG pathway lmom00052
Class: Metabolism > Carbohydrate metabolism
